Cardiolipin Biosynthesis CL(8:0/11:0/a-13:0/a-25:0) (SMP0305611)

Organism: Mus musculus
Category: Metabolite Pathway / Metabolic

Summary:
Cardiolipin (CL) is an important component of the inner mitochondrial membrane where it constitutes about 20% of the total lipid composition. It is essential for the optimal function of numerous enzymes that are involved in mitochondrial energy metabolism (Wikipedia). Cardiolipin biosynthesis occurs mainly in the mitochondria, but there also exists an alternative synthesis route for CDP-diacylglycerol that takes place in the endoplasmic reticulum. This second route may supplement this pathway. All membrane-localized enzymes are coloured dark green in the image. First, dihydroxyacetone phosphate (or glycerone phosphate) from glycolysis is used by the cytosolic enzyme glycerol-3-phosphate dehydrogenase [NAD(+)] to synthesize sn-glycerol 3-phosphate. Second, the mitochondrial outer membrane enzyme glycerol-3-phosphate acyltransferase esterifies an acyl-group to the sn-1 position of sn-glycerol 3-phosphate to form 1-acyl-sn-glycerol 3-phosphate (lysophosphatidic acid or LPA). Third, the enzyme 1-acyl-sn-glycerol-3-phosphate acyltransferase converts LPA into phosphatidic acid (PA or 1,2-diacyl-sn-glycerol 3-phosphate) by esterifying an acyl-group to the sn-2 position of the glycerol backbone. PA is then transferred to the inner mitochondrial membrane to continue cardiolipin synthesis. Fourth, magnesium-dependent phosphatidate cytidylyltransferase catalyzes the conversion of PA into CDP-diacylglycerol. Fifth, CDP-diacylglycerol--glycerol-3-phosphate 3-phosphatidyltransferase synthesizes phosphatidylglycerophosphate (PGP). Sixth, phosphatidylglycerophosphatase and protein-tyrosine phosphatase dephosphorylates PGP to form phosphatidylglycerol (PG). Last, cardiolipin synthase catalyzes the synthesis of cardiolipin by transferring a phosphatidyl group from a second CDP-diacylglycerol to PG. It requires a divalent metal cation cofactor.

References:
PMID 3027100, PMID 3755721, PMID 3015943, PMID 1721057, PMID 16682971, PMID 16141072